Lactobacillus rhamnosus strain P4 (Tjmoutinho/Lactobacillus): Exchange and demand reactions
Organism: Lacticaseibacillus rhamnosus
106 reactions.

Boundary reactions, extracellular, both ways: H+; L-methionine R-oxide; Pb; Glycine; L-alanylglycine; ala-L-Thr-L; ala-L-glu-L; Salicin; Cd2+; GLUM; D-Fructose; Glycerol-3-phosphate; H2O; Cu2+; D-Mannitol; Cys-Gly; GLCN; NH3; hexanesulfonate; Fe2+; Maltose; Glycerol; Gly-Met; Phosphate; L-Methionine; Choline sulfate; Zn2+; Choline; ala-L-asp-L; Sucrose; Melibiose; ethanesulfonate; Dulcose; Taurine; Gly-Phe; D-Serine; L-Serine; Xylose; D-Methionine; N-Acetyl-D-glucosamine; Butyro-betaine; Gly-Cys; Ursin; LACT; XAN; Gly-Gln; Riboflavin; Amylotriose; Sorbitol; D-Alanine; Mg; D-Mannose; Thyminose; Isethionate; butanesulfonate; L-Lysine; BET; Gly-Tyr; fe3; Na+; Mn2+; Co2+; ARSENOBETAINE; L-Methionine S-oxide; Hg2+; Ala-Leu; L-Cysteate; gly-asp-L; D-Glucose; MOPS; TRHL; D-Ribose; crotonobetaine; Sulfoacetate; gly-pro-L; Maltohexaose; Gly-Leu; O2; gly-glu-L; methanesulfonate; Ala-Gln; Uracil; L-Glutamine; met-L-ala-L; gly-asn-L; K+; Ala-His; Thiamin; CELB; L-Inositol; CO2; L-Tryptophan; L-Valine; L-Arginine; Cl-; PAN; Nicotinamide ribonucleotide; Sulfate; L-Isoleucine; Menaquinone 7; Spermidine; Heme; ocdca; Ca2+; Folate.

Boundary reactions, cytosol, both ways: Biomass.